BC04_62 (blhansen/GEM_method_review): Pentose phosphate pathway
Organism: an organism or community that the file does not name
3 reactions and 4 genes.
The model file names no subsystems; reactions are grouped by the subsystem or pathway that their identifiers have in BiGG, VMH, KEGG or MetaCyc, so a group may be only a fragment of its pathway.

1. transketolase (TKT1), EC 2.2.1.1
   alpha-D-ribofuranose 5-phosphate + D-xylulose 5-phosphate(2-) <=> glyceraldehyde 3-phosphate(2-) + sedoheptulose 7-phosphate(2-)  (cytoplasm)
   Genes: HGNC:11834 or HGNC:11835 or HGNC:25313

2. transaldolase (TALA), EC 2.2.1.2
   glyceraldehyde 3-phosphate(2-) + sedoheptulose 7-phosphate(2-) <=> D-erythrose 4-phosphate(2-) + D-fructose 6-phosphate(2-)  (cytoplasm)
   Genes: HGNC:11559

3. transketolase (TKT2), EC 2.2.1.1
   D-erythrose 4-phosphate(2-) + D-xylulose 5-phosphate(2-) <=> D-fructose 6-phosphate(2-) + glyceraldehyde 3-phosphate(2-)  (cytoplasm)
   Genes: HGNC:11834 or HGNC:11835 or HGNC:25313

Genes: HGNC:11559, HGNC:11834, HGNC:11835, HGNC:25313